One subsystem of 469616.30 (emmamglass/Bacterial_Pathogens_GENRE_Database), a genome-scale metabolic model of Fusobacterium mortiferum ATCC 9817: 8 reactions and 11 genes.
The model file names no subsystems; reactions are grouped by the subsystem or pathway that their identifiers have in BiGG, VMH, KEGG or MetaCyc, so a group may be only a fragment of its pathway.
The model names genes by KEGG entries, such as fmo:C4N19_05235. These are probably homologs, not this organism's own genes.

1. (R)-S-Lactoylglutathione methylglyoxal-lyase (isomerizing), EC 4.4.1.5
   (R)-S-Lactoylglutathione ⇌ GSH + 2-Oxopropanal  (cytosol)
   Genes: fmo:C4N19_05235 or gtm:GT3921_12695

2. Glyoxalase Ii, EC 3.1.2.6
   H2O + (R)-S-Lactoylglutathione ⇌ D-Lactate + GSH + H+  (cytosol)
   Genes: fmo:C4N19_12685 or haxi:HAALTHF_35130n or sdp:NCTC12225_02604

3. D-Lactate Dehydrogenase, EC 1.1.1.28
   NAD + D-Lactate ⇌ NADH + Pyruvate + H+  (cytosol)
   Genes: fmo:C4N19_00765

4. Ppdk, EC 2.7.9.1
   ATP + Phosphate + Pyruvate → PPi + AMP + Phosphoenolpyruvate + 2 H+  (cytosol)
   Genes: fmo:C4N19_08675

5. NTP:pyruvate O2-phosphotransferase, EC 2.7.1.40
   NTP + Pyruvate ⇌ NDP + Phosphoenolpyruvate + H+  (cytosol)
   Genes: fmo:C4N19_01650

6. Pyruvate Formate Lyase, EC 2.3.1.54
   CoA + Pyruvate ⇌ Acetyl-CoA + Formate  (cytosol)
   Genes: fmo:C4N19_03290

7. Acetyl-CoA:propanoate CoA-transferase, EC 2.8.3.1
   Acetyl-CoA + Propionate ⇌ Acetate + Propionyl-CoA  (cytosol)
   Genes: fmo:C4N19_06735

8. 'malic' enzyme, EC 1.1.1.38, 1.1.1.39
   NAD + L-Malate ⇌ NADH + CO2 + Pyruvate  (cytosol)
   Genes: fmo:C4N19_00355

Genes: fmo:C4N19_05235, gtm:GT3921_12695, fmo:C4N19_12685, haxi:HAALTHF_35130n, sdp:NCTC12225_02604, fmo:C4N19_08675, fmo:C4N19_03290, fmo:C4N19_01650, fmo:C4N19_00355, fmo:C4N19_00765, fmo:C4N19_06735

Subsystem: Pyruvate metabolism